# Metabolic pathways - Obesumbacterium proteus (part 9 of 10)
KEGG pathway opo01100
Organism: Obesumbacterium proteus (Prokaryotes > Bacteria > Enterobacteria > Obesumbacterium)
The steps and any description are KEGG's general ones. This genome's genes are matched to them by orthology.

Further reactions
2-Dehydro-3-deoxy-D-gluconate <=> (4S)-4,6-Dihydroxy-2,5-dioxohexanoate. 2-Dehydro-3-deoxy-D-gluconate + NAD+ <=> (4S)-4,6-Dihydroxy-2,5-dioxohexanoate + NADH + H+ (R01542, EC 1.1.1.127). Catalysed by 2-dehydro-3-deoxy-D-gluconate 5-dehydrogenase: DSM2777_15475.
O-Phospho-L-serine <=> L-Cysteine. O-Phospho-L-serine + Hydrogen sulfide <=> L-Cysteine + Orthophosphate (R07274, EC 2.5.1.47). Catalysed by cysteine synthase: DSM2777_12495.
Thiamine <=> Thiamin monophosphate. ATP + Thiamine <=> ADP + Thiamin monophosphate (R02134, EC 2.7.1.89). Catalysed by thiamine kinase: DSM2777_17300.
Thymine <=> Thymidine. Thymidine + Orthophosphate <=> Thymine + 2-Deoxy-D-ribose 1-phosphate (R01570, EC 2.4.2.2, 2.4.2.4). Catalysed by thymidine phosphorylase: DSM2777_21965; purine/pyrimidine-nucleoside phosphorylase: DSM2777_19225.
Thymidine <=> dTMP. ATP + Thymidine <=> ADP + dTMP (R01567, EC 2.7.1.21). Catalysed by thymidine kinase: DSM2777_17360.
dTTP <=> dTMP. dTTP + H2O <=> dTMP + Diphosphate (R11323, EC 3.6.1.9, 3.6.1.-). Catalysed by nucleoside triphosphate diphosphatase: mazG; nucleoside triphosphate pyrophosphatase: DSM2777_05705.
dTMP <=> Thymine. dTMP + H2O <=> Thymine + 2-Deoxy-D-ribose 1-phosphate (R12956, EC 3.2.2.10). Catalysed by pyrimidine/purine-5'-nucleotide nucleosidase: DSM2777_07725.
Thymidine <=> dTMP. dTMP + H2O <=> Thymidine + Orthophosphate (R01569, EC 3.1.3.5, 3.1.3.89, 3.1.3.-). Catalysed by 5'-nucleotidase: DSM2777_11775; 5'/3'-nucleotidase: DSM2777_17985, DSM2777_18005, surE; 5'-deoxynucleotidase: DSM2777_18110; pyrimidine 5'-nucleotidase: DSM2777_08340; 5'-nucleotidase / UDP-sugar diphosphatase: ushA.
7,8-Diaminononanoate <=> 8-Amino-7-(carboxyamino)nonanoate. 7,8-Diaminononanoate + CO2 <=> 8-Amino-7-(carboxyamino)nonanoate (R12933, EC 6.3.3.3). Catalysed by dethiobiotin synthetase: DSM2777_16325, bioD.
3-Hydroxypimeloyl-CoA <=> 3-Oxopimeloyl-CoA. 3-Hydroxypimeloyl-CoA + NAD+ <=> 3-Oxopimeloyl-CoA + NADH + H+ (R05305, EC 1.1.1.35). Catalysed by 3-hydroxyacyl-CoA dehydrogenase / enoyl-CoA hydratase / 3-hydroxybutyryl-CoA epimerase: fadJ; 3-hydroxyacyl-CoA dehydrogenase / enoyl-CoA hydratase / 3-hydroxybutyryl-CoA epimerase / enoyl-CoA isomerase: fadB.
3-Oxopimeloyl-CoA <=> Glutaryl-CoA. 3-Oxopimeloyl-CoA + CoA <=> Glutaryl-CoA + Acetyl-CoA (R05586, EC 2.3.1.16). Catalysed by acetyl-CoA acyltransferase: fadA, DSM2777_18405.
Biotin <=> Biotinyl-5'-AMP. ATP + Biotin <=> Diphosphate + Biotinyl-5'-AMP (R01074, EC 6.3.4.15). Catalysed by BirA family transcriptional regulator, biotin operon repressor / biotin---[acetyl-CoA-carboxylase] ligase: DSM2777_00460, DSM2777_01815.
Biotinyl-5'-AMP <=> Holo-[carboxylase]. Biotinyl-5'-AMP + Apo-[carboxylase] <=> AMP + Holo-[carboxylase] (R05145, EC 6.3.4.15). Catalysed by BirA family transcriptional regulator, biotin operon repressor / biotin---[acetyl-CoA-carboxylase] ligase: DSM2777_00460, DSM2777_01815.
HCO3- <=> CO2. HCO3- + H+ <=> CO2 + H2O (R10092, EC 4.2.1.1). Catalysed by carbonic anhydrase: DSM2777_07420, DSM2777_16125.
Starch <=> Dextrin. Starch <=> Dextrin + Maltose (R02112, EC 3.2.1.1). Catalysed by alpha-amylase: DSM2777_14090.
Maltodextrin <=> Maltose. Maltodextrin + H2O <=> Maltose (R11262, EC 3.2.1.1). Catalysed by alpha-amylase: DSM2777_14090.
Maltose <=> D-Glucose. Maltose + H2O <=> 2 D-Glucose (R00028, EC 3.2.1.20). Catalysed by alpha-glucosidase: DSM2777_08440, DSM2777_17950.
Maltose <=> D-Glucose. Amylose + n D-Glucose <=> n Maltose (R05196, EC 2.4.1.25). Catalysed by 4-alpha-glucanotransferase: malQ.
Tetrahydrobiopterin <=> 7,8-Dihydrobiopterin. Tetrahydrobiopterin + NADP+ <=> 7,8-Dihydrobiopterin + NADPH + H+ (R11765, EC 1.5.1.3). Catalysed by dihydrofolate reductase: folA.
O-Acetyl-L-serine <=> S-Sulfo-L-cysteine. O-Acetyl-L-serine + Thiosulfate <=> S-Sulfo-L-cysteine + Acetate (R03132, EC 2.5.1.144). Catalysed by S-sulfo-L-cysteine synthase (O-acetyl-L-serine-dependent): cysM (DSM2777_12475).
Naringenin <=> Naringenin 7-O-beta-D-glucoside. Naringenin 7-O-beta-D-glucoside + H2O <=> Naringenin + beta-D-Glucose (R13081, EC 3.2.1.21). Catalysed by beta-glucosidase: DSM2777_17965.
N-Acetylneuraminate <=> N-Acetyl-D-mannosamine. N-Acetylneuraminate <=> N-Acetyl-D-mannosamine + Pyruvate (R01811, EC 4.1.3.3). Catalysed by N-acetylneuraminate lyase: DSM2777_06890.
Tyramine <=> 4-Hydroxyphenylacetaldehyde. Tyramine + H2O + Oxygen <=> 4-Hydroxyphenylacetaldehyde + Ammonia + Hydrogen peroxide (R02382, EC 1.4.3.21). Catalysed by primary-amine oxidase: tynA.
1,3-Diaminopropane <=> 3-Aminopropanal. 1,3-Diaminopropane + Oxygen + H2O <=> 3-Aminopropanal + Ammonia + Hydrogen peroxide (R03139, EC 1.4.3.21). Catalysed by primary-amine oxidase: tynA.
(S)-4-Hydroxymandelonitrile <=> Dhurrin. Dhurrin + H2O <=> (S)-4-Hydroxymandelonitrile + beta-D-Glucose (R10035, EC 3.2.1.21). Catalysed by beta-glucosidase: DSM2777_17965.
3-Dehydrosphinganine <=> Oxidized ceramide. 3-Dehydrosphinganine + Acyl-CoA <=> Oxidized ceramide + CoA (R13552, EC 2.3.1.-). Catalysed by bacterial ceramide synthase: DSM2777_10310.
Reduced FMN <=> FMN. Reduced FMN + NADP+ <=> FMN + NADPH + H+ (R05706, EC 1.5.1.38). Catalysed by FMN reductase: DSM2777_13690.
Reduced FMN <=> Prenylated FMNH2. Dimethylallyl phosphate + Reduced FMN <=> Prenylated FMNH2 + Orthophosphate (R11225, EC 2.5.1.129). Catalysed by flavin prenyltransferase: DSM2777_18225.
L-Ribulose 5-phosphate <=> L-Ribulose. ATP + L-Ribulose <=> ADP + L-Ribulose 5-phosphate (R02439, EC 2.7.1.16). Catalysed by L-ribulokinase: DSM2777_16235.
S-(Hydroxymethyl)glutathione <=> S-Formylglutathione. S-(Hydroxymethyl)glutathione + NAD+ <=> S-Formylglutathione + NADH + H+ (R06983, EC 1.1.1.284). Catalysed by S-(hydroxymethyl)glutathione dehydrogenase / alcohol dehydrogenase: DSM2777_12720.
S-Formylglutathione <=> Formate. S-Formylglutathione + H2O <=> Formate + Glutathione (R00527, EC 3.1.2.12). Catalysed by S-formylglutathione hydrolase: DSM2777_12715.
Trimethylamine <=> Trimethylamine N-oxide. Trimethylamine + 2 Ferricytochrome c + H2O <=> Trimethylamine N-oxide + 2 Ferrocytochrome c + 2 H+ (R02560, EC 1.7.2.3). Catalysed by trimethylamine-N-oxide reductase (cytochrome c): DSM2777_13015.
Molybdoenzyme molybdenum cofactor <=> Guanylyl molybdenum cofactor. Molybdoenzyme molybdenum cofactor + GTP <=> Guanylyl molybdenum cofactor + Diphosphate (R11581, EC 2.7.7.77). Catalysed by molybdenum cofactor guanylyltransferase: mobA (DSM2777_03555).
Molybdoenzyme molybdenum cofactor <=> Cytidylyl molybdenum cofactor. Molybdoenzyme molybdenum cofactor + CTP <=> Cytidylyl molybdenum cofactor + Diphosphate (R11582, EC 2.7.7.76). Catalysed by molybdenum cofactor cytidylyltransferase: DSM2777_05490.
Dopamine <=> 3,4-Dihydroxyphenylacetaldehyde. Dopamine + H2O + Oxygen <=> 3,4-Dihydroxyphenylacetaldehyde + Ammonia + Hydrogen peroxide (R04300, EC 1.4.3.21). Catalysed by primary-amine oxidase: tynA.
5-Oxoproline <=> L-Glutamate. ATP + 5-Oxoproline + 2 H2O <=> ADP + Orthophosphate + L-Glutamate (R00251, EC 3.5.2.9). Catalysed by 5-oxoprolinase (ATP-hydrolysing) subunit B: DSM2777_12095; 5-oxoprolinase (ATP-hydrolysing) subunit C: DSM2777_12100.
Propanoate <=> Propanoyl-CoA. ATP + Propanoate + CoA <=> AMP + Diphosphate + Propanoyl-CoA (R00925, EC 6.2.1.1). Catalysed by acetyl-CoA synthetase: DSM2777_01620.
Propanoate <=> Propanoyl phosphate. ATP + Propanoate <=> ADP + Propanoyl phosphate (R01353, EC 2.7.2.15). Catalysed by propionate kinase: DSM2777_04090.
D-Galactosamine 6-phosphate <=> D-Tagatose 6-phosphate. D-Galactosamine 6-phosphate + H2O <=> D-Tagatose 6-phosphate + Ammonia (R08365, EC 3.5.99.-). Catalysed by D-galactosamine 6-phosphate deaminase/isomerase: DSM2777_07455.
D-Tagatose 6-phosphate <=> D-Tagatose 1,6-bisphosphate. D-Tagatose 6-phosphate + ATP <=> D-Tagatose 1,6-bisphosphate + ADP (R03236, EC 2.7.1.11). Catalysed by 6-phosphofructokinase 1: DSM2777_03310; 6-phosphofructokinase 2: DSM2777_15915.
D-Tagatose 1,6-bisphosphate <=> D-Glyceraldehyde 3-phosphate. D-Tagatose 1,6-bisphosphate <=> Glycerone phosphate + D-Glyceraldehyde 3-phosphate (R01069, EC 4.1.2.40). Catalysed by tagatose 1,6-diphosphate aldolase GatY/KbaY: kbaY (DSM2777_07480); D-tagatose-1,6-bisphosphate aldolase subunit GatZ/KbaZ: DSM2777_07450.
D-Tagatose 6-phosphate <=> D-Tagatose 1,6-bisphosphate. CTP + D-Tagatose 6-phosphate <=> CDP + D-Tagatose 1,6-bisphosphate (R03237, EC 2.7.1.11). Catalysed by 6-phosphofructokinase 1: DSM2777_03310; 6-phosphofructokinase 2: DSM2777_15915.
D-Tagatose 6-phosphate <=> D-Tagatose 1,6-bisphosphate. UTP + D-Tagatose 6-phosphate <=> UDP + D-Tagatose 1,6-bisphosphate (R03238, EC 2.7.1.11). Catalysed by 6-phosphofructokinase 1: DSM2777_03310; 6-phosphofructokinase 2: DSM2777_15915.
D-Tagatose 6-phosphate <=> D-Tagatose 1,6-bisphosphate. ITP + D-Tagatose 6-phosphate <=> IDP + D-Tagatose 1,6-bisphosphate (R03239, EC 2.7.1.11). Catalysed by 6-phosphofructokinase 1: DSM2777_03310; 6-phosphofructokinase 2: DSM2777_15915.
myo-Inositol 4-phosphate <=> myo-Inositol. myo-Inositol 4-phosphate + H2O <=> myo-Inositol + Orthophosphate (R01186, EC 3.1.3.25). Catalysed by myo-inositol-1(or 4)-monophosphatase: DSM2777_21105.
Glycerone <=> Glycerone phosphate. Phosphoenolpyruvate + Glycerone <=> Pyruvate + Glycerone phosphate (R01012, EC 2.7.1.121). Catalysed by phosphoenolpyruvate---glycerone phosphotransferase subunit DhaK: DSM2777_23370; phosphoenolpyruvate---glycerone phosphotransferase subunit DhaL: DSM2777_23375; phosphoenolpyruvate---glycerone phosphotransferase subunit DhaM: DSM2777_23380.
Glycerone <=> Glycerol. Glycerol + NAD+ <=> Glycerone + NADH + H+ (R01034, EC 1.1.1.6). Catalysed by glycerol dehydrogenase: gldA (DSM2777_23365).
4-Aminobutyraldehyde <=> 4-Aminobutanoate. 4-Aminobutyraldehyde + NADP+ + H2O <=> 4-Aminobutanoate + NADPH + H+ (R01986, EC 1.2.1.3). Catalysed by aldehyde dehydrogenase (NAD+): DSM2777_00145.
4-Aminobutyraldehyde <=> 4-Aminobutanoate. 4-Aminobutyraldehyde + NAD+ + H2O <=> 4-Aminobutanoate + NADH + H+ (R02549, EC 1.2.1.19, 1.2.1.3). Catalysed by aldehyde dehydrogenase (NAD+): DSM2777_00145; aminobutyraldehyde dehydrogenase: DSM2777_21165.
N-Methylputrescine <=> 1-Methylpyrrolinium. N-Methylputrescine + Oxygen + H+ <=> 1-Methylpyrrolinium + Hydrogen peroxide + Ammonia (R04027, EC 1.4.3.21). Catalysed by primary-amine oxidase: tynA.
Putrescine <=> N-Acetylputrescine. Acetyl-CoA + Putrescine <=> CoA + N-Acetylputrescine (R01154, EC 2.3.1.57). Catalysed by diamine N-acetyltransferase: DSM2777_19115.
Putrescine <=> 4-Aminobutyraldehyde. Putrescine + 2-Oxoglutarate <=> 4-Aminobutyraldehyde + L-Glutamate (R01155, EC 2.6.1.82). Catalysed by putrescine aminotransferase: DSM2777_12250.
Spermidine <=> 1,3-Diaminopropane + 4-Aminobutyraldehyde. Spermidine + Oxygen + H2O <=> 1,3-Diaminopropane + 4-Aminobutyraldehyde + Hydrogen peroxide (R01914, EC 1.5.99.6). Catalysed by spermidine dehydrogenase: DSM2777_21160.
Spermidine <=> 1,3-Diaminopropane + 4-Aminobutyraldehyde. Spermidine + Acceptor + H2O <=> 1,3-Diaminopropane + 4-Aminobutyraldehyde + Reduced acceptor (R01915, EC 1.5.99.6). Catalysed by spermidine dehydrogenase: DSM2777_21160.
3,4-Dihydroxymandelaldehyde <=> 3,4-Dihydroxyphenylethyleneglycol. 3,4-Dihydroxyphenylethyleneglycol + NAD+ <=> 3,4-Dihydroxymandelaldehyde + NADH + H+ (R04880, EC 1.1.1.1). Catalysed by S-(hydroxymethyl)glutathione dehydrogenase / alcohol dehydrogenase: DSM2777_12720; acetaldehyde dehydrogenase / alcohol dehydrogenase: DSM2777_17350; alcohol dehydrogenase: DSM2777_07930, DSM2777_11430.
Creatinine <=> N-Methylhydantoin. Creatinine + H2O <=> N-Methylhydantoin + Ammonia (R02922, EC 3.5.4.21). Catalysed by cytosine/creatinine deaminase: DSM2777_04935.
L-Glutamate 5-semialdehyde <=> L-Glutamate. L-Glutamate 5-semialdehyde + NAD+ + H2O <=> L-Glutamate + NADH + H+ (R00245, EC 1.2.1.88). Catalysed by RHH-type transcriptional regulator, proline utilization regulon repressor / proline dehydrogenase / delta 1-pyrroline-5-carboxylate dehydrogenase: putA.
3'-Phosphoadenylyl sulfate <=> Adenylyl sulfate. 3'-Phosphoadenylyl sulfate + H2O <=> Adenylyl sulfate + Orthophosphate (R00508, EC 3.1.3.7). Catalysed by 3'(2'), 5'-bisphosphate nucleotidase: DSM2777_23020.
D-Galactose <=> D-Tagatose (R13545, EC 5.3.1.4). Catalysed by L-arabinose isomerase: DSM2777_16230.
Lactose <=> alpha-D-Glucose + D-Galactose. Lactose + H2O <=> alpha-D-Glucose + D-Galactose (R01678, EC 3.2.1.23). Catalysed by beta-galactosidase: lacZ (DSM2777_12430).
sn-Glycerol 3-phosphate <=> Glycerone phosphate. sn-Glycerol 3-phosphate + NAD+ <=> Glycerone phosphate + NADH + H+ (R00842, EC 1.1.1.94). Catalysed by glycerol-3-phosphate dehydrogenase (NAD(P)+): DSM2777_03275.
sn-Glycerol 3-phosphate <=> Glycerone phosphate. sn-Glycerol 3-phosphate + NADP+ <=> Glycerone phosphate + NADPH + H+ (R00844, EC 1.1.1.94). Catalysed by glycerol-3-phosphate dehydrogenase (NAD(P)+): DSM2777_03275.
sn-Glycerol 3-phosphate <=> Glycerol. ATP + Glycerol <=> ADP + sn-Glycerol 3-phosphate (R00847, EC 2.7.1.30). Catalysed by glycerol kinase: glpK (DSM2777_03355).
sn-Glycerol 3-phosphate <=> Glycerone phosphate. sn-Glycerol 3-phosphate + FAD <=> Glycerone phosphate + FADH2 (R00848, EC 1.1.5.3). Catalysed by glycerol-3-phosphate dehydrogenase: glpD (DSM2777_04665), DSM2777_05805; glycerol-3-phosphate dehydrogenase subunit B: DSM2777_05810; glycerol-3-phosphate dehydrogenase subunit C: glpC (DSM2777_05815).
sn-Glycerol 3-phosphate <=> 1-Acyl-sn-glycerol 3-phosphate. Acyl phosphate + sn-Glycerol 3-phosphate <=> 1-Acyl-sn-glycerol 3-phosphate + Orthophosphate (R12241, EC 2.3.1.275). Catalysed by acyl phosphate:glycerol-3-phosphate acyltransferase: DSM2777_22260.
1-Organyl-2-lyso-sn-glycero-3-phosphocholine <=> 1-Radyl-2-acyl-sn-glycero-3-phosphocholine. 1-Radyl-2-acyl-sn-glycero-3-phosphocholine + H2O <=> 1-Organyl-2-lyso-sn-glycero-3-phosphocholine + Carboxylate (R07387, EC 3.1.1.4). Catalysed by phospholipase A1/A2: DSM2777_02140.
1,2-Diacyl-sn-glycerol <=> Phosphatidate. ATP + 1,2-Diacyl-sn-glycerol <=> ADP + Phosphatidate (R02240, EC 2.7.1.107). Catalysed by diacylglycerol kinase (ATP): DSM2777_01465.
N-Acetyl-D-glucosamine 6-phosphate <=> D-Glucosamine 6-phosphate. N-Acetyl-D-glucosamine 6-phosphate + H2O <=> D-Glucosamine 6-phosphate + Acetate (R02059, EC 3.5.1.25). Catalysed by N-acetylglucosamine-6-phosphate deacetylase: nagA (DSM2777_11785).
N-Acetyl-D-glucosamine 6-phosphate <=> N-Acetyl-D-mannosamine 6-phosphate (R02087, EC 5.1.3.9). Catalysed by N-acylglucosamine-6-phosphate 2-epimerase: DSM2777_06580.
N-Acetyl-D-glucosamine 6-phosphate <=> N-Acetylmuramic acid 6-phosphate. (R)-Lactate + N-Acetyl-D-glucosamine 6-phosphate <=> N-Acetylmuramic acid 6-phosphate + H2O (R08555, EC 4.2.1.126). Catalysed by N-acetylmuramic acid 6-phosphate etherase: murQ (DSM2777_18575).
Ethylene glycol <=> Glycolaldehyde. Ethylene glycol + NAD+ <=> Glycolaldehyde + NADH + H+ (R01781, EC 1.1.1.77). Catalysed by lactaldehyde reductase: DSM2777_00195.
Phytic acid <=> Inositol 1,2,3,5,6-pentakisphosphate. Phytic acid + H2O <=> Inositol 1,2,3,5,6-pentakisphosphate + Orthophosphate (R03372, EC 3.1.3.26). Catalysed by 4-phytase / acid phosphatase: DSM2777_09415.
Globotriaosylceramide <=> Globoside. H2O + Globoside <=> N-Acetyl-D-galactosamine + Globotriaosylceramide (R05963, EC 3.2.1.52). Catalysed by hexosaminidase: DSM2777_11815.
GM3 <=> GM2. GM2 + H2O <=> GM3 + N-Acetyl-D-galactosamine (R06004, EC 3.2.1.52). Catalysed by hexosaminidase: DSM2777_11815.
5-Dehydro-4-deoxy-D-glucuronate <=> (4S)-4,6-Dihydroxy-2,5-dioxohexanoate (R04383, EC 5.3.1.17). Catalysed by 4-deoxy-L-threo-5-hexosulose-uronate ketol-isomerase: DSM2777_15480.
4-Deoxy-L-threo-hex-4-enopyranuronate <=> 5-Dehydro-4-deoxy-D-glucuronate (R13196, EC 4.2.99.25). Catalysed by unsaturated pyranuronate lyase: DSM2777_20915.
Ethanolamine <=> Acetaldehyde. Ethanolamine <=> Acetaldehyde + Ammonia (R00749, EC 4.3.1.7). Catalysed by ethanolamine ammonia-lyase large subunit: DSM2777_09480; ethanolamine ammonia-lyase small subunit: DSM2777_09485; ethanolamine utilization protein EutA: eutA (DSM2777_09475).
CDP-diacylglycerol <=> Phosphatidylglycerophosphate. CDP-diacylglycerol + sn-Glycerol 3-phosphate <=> CMP + Phosphatidylglycerophosphate (R01801, EC 2.7.8.5). Catalysed by CDP-diacylglycerol---glycerol-3-phosphate 3-phosphatidyltransferase: DSM2777_08860.
Phosphatidylglycerophosphate <=> Phosphatidylglycerol. Phosphatidylglycerophosphate + H2O <=> Phosphatidylglycerol + Orthophosphate (R02029, EC 3.1.3.27). Catalysed by phosphatidylglycerophosphatase A: DSM2777_19835.
Cardiolipin <=> Phosphatidylglycerol. 2 Phosphatidylglycerol <=> Cardiolipin + Glycerol (R07390, EC 2.7.8.-). Catalysed by cardiolipin synthase A/B: cls (DSM2777_15505).
Cardiolipin <=> Phosphatidylglycerol. Phosphatidylglycerol + Phosphatidylethanolamine <=> Cardiolipin + Ethanolamine (R11062, EC 2.7.8.-). Catalysed by cardiolipin synthase C: DSM2777_18585.
D-Glucose 6-phosphate <=> D-Glucose. ATP + D-Glucose <=> ADP + D-Glucose 6-phosphate (R00299, EC 2.7.1.2). Catalysed by glucokinase: glk.
D-Glucose 6-phosphate <=> D-Fructose 6-phosphate (R00771, EC 5.3.1.9). Catalysed by glucose-6-phosphate isomerase: pgi.
Lactosylceramide <=> Glucosylceramide. Lactosylceramide + H2O <=> Glucosylceramide + D-Galactose (R03355, EC 3.2.1.23). Catalysed by beta-galactosidase: lacZ.
Lactosylceramide sulfate <=> Gangliotriaosylceramide-II3 sulfate. Gangliotriaosylceramide-II3 sulfate + H2O <=> Lactosylceramide sulfate + N-Acetyl-D-galactosamine (R12963, EC 3.2.1.52). Catalysed by hexosaminidase: DSM2777_11815.
Glutathione <=> Cys-Gly. Glutathione + H2O <=> Cys-Gly + L-Glutamate (R00494, EC 3.4.19.13). Catalysed by gamma-glutamyltranspeptidase / glutathione hydrolase: DSM2777_18840.
Cys-Gly <=> Glycine + L-Cysteine. Cys-Gly + H2O <=> L-Cysteine + Glycine (R00899, EC 3.4.11.1, 3.4.11.2, 3.4.11.23, 3.4.13.-). Catalysed by leucyl aminopeptidase: DSM2777_05890, DSM2777_15785; aminopeptidase N: pepN (DSM2777_13685); dipeptidase D: DSM2777_08055; PepB aminopeptidase: DSM2777_21055.
Glutathione <=> (5-L-Glutamyl)-L-amino acid. Glutathione + L-Amino acid <=> Cys-Gly + (5-L-Glutamyl)-L-amino acid (R01262, EC 2.3.2.2). Catalysed by gamma-glutamyltranspeptidase / glutathione hydrolase: DSM2777_18840.
Glutathione <=> R-S-Glutathione. RX + Glutathione <=> Halide + R-S-Glutathione (R03522, EC 2.5.1.18). Catalysed by glutathione S-transferase: DSM2777_00280, DSM2777_16165, DSM2777_18185.
R-S-Glutathione <=> R-S-Cysteinylglycine. R-S-Glutathione + H2O <=> R-S-Cysteinylglycine + L-Glutamate (R03916, EC 2.3.2.2). Catalysed by gamma-glutamyltranspeptidase / glutathione hydrolase: DSM2777_18840.
R-S-Cysteinylglycine <=> S-Substituted L-cysteine. R-S-Cysteinylglycine + H2O <=> S-Substituted L-cysteine + Glycine (R04951, EC 3.4.11.1, 3.4.11.2, 3.4.11.23, 3.4.13.-). Catalysed by leucyl aminopeptidase: DSM2777_05890, DSM2777_15785; aminopeptidase N: pepN; dipeptidase D: DSM2777_08055; PepB aminopeptidase: DSM2777_21055.
Glutathione disulfide <=> Glutathione. 2 Glutathione + NADP+ <=> Glutathione disulfide + NADPH + H+ (R00115, EC 1.8.1.7). Catalysed by glutathione reductase (NADPH): DSM2777_04320.
Glutathione <=> 5-Oxoproline + Cys-Gly. Glutathione <=> Cys-Gly + 5-Oxoproline (R11861, EC 4.3.2.7). Catalysed by glutathione-specific gamma-glutamylcyclotransferase: DSM2777_14120.
Glutathione disulfide <=> Glutathione. 2 Glutathione + ROOH <=> Glutathione disulfide + H2O + ROH (R12578, EC 1.11.1.27). Catalysed by glutathione-dependent peroxiredoxin: DSM2777_03460.
L-Fucose <=> L-Fuculose (R03163, EC 5.3.1.25, 5.3.1.3). Catalysed by L-fucose/D-arabinose isomerase: fucI (DSM2777_00210).
L-Fuculose <=> L-Fuculose 1-phosphate. ATP + L-Fuculose <=> ADP + L-Fuculose 1-phosphate (R03241, EC 2.7.1.51). Catalysed by L-fuculokinase: DSM2777_00215.
L-Fuculose 1-phosphate <=> Glycerone phosphate. L-Fuculose 1-phosphate <=> Glycerone phosphate + (S)-Lactaldehyde (R02262, EC 4.1.2.17). Catalysed by L-fuculose-phosphate aldolase: DSM2777_00200.
Pyridoxal <=> Pyridoxal phosphate. Pyridoxal phosphate + H2O <=> Pyridoxal + Orthophosphate (R00173, EC 3.1.3.74). Catalysed by pyridoxal phosphatase: DSM2777_18850; sugar-phosphatase / pyridoxal phosphatase: DSM2777_04450.
4-Hydroxy-2-oxoglutarate <=> Glyoxylate. 4-Hydroxy-2-oxoglutarate <=> Pyruvate + Glyoxylate (R00470, EC 4.1.3.42). Catalysed by 2-dehydro-3-deoxyphosphogluconate aldolase / (4S)-4-hydroxy-2-oxoglutarate aldolase: DSM2777_09880.
L-Asparagine <=> L-Aspartate. ATP + L-Aspartate + Ammonia <=> AMP + Diphosphate + L-Asparagine (R00483, EC 6.3.1.1). Catalysed by aspartate--ammonia ligase: DSM2777_02515.
L-Asparagine <=> L-Aspartate. L-Asparagine + H2O <=> L-Aspartate + Ammonia (R00485, EC 3.5.1.1). Catalysed by L-asparaginase: ansA (DSM2777_10100), ansB (DSM2777_13520).
ITP <=> IDP. ITP + H2O <=> IDP + Orthophosphate (R00719, EC 3.6.1.73). Catalysed by inosine/xanthosine triphosphatase: yjjX (DSM2777_06700).
ITP <=> IMP. ITP + H2O <=> IMP + Diphosphate (R00720, EC 3.6.1.66). Catalysed by XTP/dITP diphosphohydrolase: DSM2777_23280; nucleoside triphosphate diphosphatase: mazG.
ITP <=> IDP. ATP + IDP <=> ADP + ITP (R00722, EC 2.7.4.6). Catalysed by nucleoside-diphosphate kinase: DSM2777_21035.
Ethanol <=> Acetaldehyde. Ethanol + NADP+ <=> Acetaldehyde + NADPH + H+ (R00746, EC 1.1.1.2). Catalysed by alcohol/geraniol dehydrogenase (NADP+): DSM2777_08190.
Ethanol <=> Acetaldehyde. Ethanol + NAD+ <=> Acetaldehyde + NADH + H+ (R00754, EC 1.1.1.1). Catalysed by S-(hydroxymethyl)glutathione dehydrogenase / alcohol dehydrogenase: DSM2777_12720; alcohol dehydrogenase: DSM2777_09465; acetaldehyde dehydrogenase / alcohol dehydrogenase: DSM2777_17350; alcohol dehydrogenase: DSM2777_07930, DSM2777_11430.
D-Ribose <=> D-Ribose 5-phosphate. ATP + D-Ribose <=> ADP + D-Ribose 5-phosphate (R01051, EC 2.7.1.15). Catalysed by ribokinase: DSM2777_02475.
ADP-ribose <=> D-Ribose 5-phosphate. ADP-ribose + H2O <=> AMP + D-Ribose 5-phosphate (R01054, EC 3.6.1.13, 3.6.1.-). Catalysed by ADP-ribose diphosphatase: nudF (DSM2777_01600); ADP compounds hydrolase: nudE (DSM2777_04830).
Butanal <=> Butanoyl-CoA. Butanal + CoA + NAD+ <=> Butanoyl-CoA + NADH + H+ (R01172, EC 1.2.1.10). Catalysed by acetaldehyde dehydrogenase / alcohol dehydrogenase: DSM2777_17350.
Acyl-[acyl-carrier protein] <=> trans-2,3-Dehydroacyl-[acyl-carrier protein]. Acyl-[acyl-carrier protein] + NADP+ <=> trans-2,3-Dehydroacyl-[acyl-carrier protein] + NADPH + H+ (R01404, EC 1.3.1.10). Catalysed by enoyl-[acyl-carrier protein] reductase I: DSM2777_17215.
5-Methylcytosine <=> Thymine. 5-Methylcytosine + H2O <=> Thymine + Ammonia (R01411, EC 3.5.4.1). Catalysed by cytosine/creatinine deaminase: DSM2777_04935.
D-Xylose <=> D-Xylulose (R01432, EC 5.3.1.5). Catalysed by xylose isomerase: DSM2777_03705.
Cob(I)alamin <=> Cobamide coenzyme. ATP + Cob(I)alamin <=> Triphosphate + Cobamide coenzyme (R01492, EC 2.5.1.154, 2.5.1.17). Catalysed by ethanolamine utilization cobalamin adenosyltransferase: DSM2777_09435; cob(I)alamin adenosyltransferase: DSM2777_13960, DSM2777_15685.
Deoxycytidine <=> dCMP. dCMP + H2O <=> Deoxycytidine + Orthophosphate (R01664, EC 3.1.3.5, 3.1.3.89, 3.1.3.-). Catalysed by 5'-nucleotidase: DSM2777_11775; 5'/3'-nucleotidase: DSM2777_17985, DSM2777_18005, surE; 5'-deoxynucleotidase: DSM2777_18110; pyrimidine 5'-nucleotidase: DSM2777_08340; 5'-nucleotidase / UDP-sugar diphosphatase: ushA.
Pyridoxal <=> Pyridoxamine. Pyridoxamine + H2O + Oxygen <=> Pyridoxal + Ammonia + Hydrogen peroxide (R01710, EC 1.4.3.5). Catalysed by pyridoxamine 5'-phosphate oxidase: DSM2777_16105.
Pyridoxal <=> Pyridoxine. Pyridoxine + Oxygen <=> Pyridoxal + Hydrogen peroxide (R01711, EC 1.4.3.5). Catalysed by pyridoxamine 5'-phosphate oxidase: DSM2777_16105.
(R)-S-Lactoylglutathione <=> (R)-Lactate. (R)-S-Lactoylglutathione + H2O <=> Glutathione + (R)-Lactate (R01736, EC 3.1.2.6). Catalysed by hydroxyacylglutathione hydrolase: DSM2777_13655, DSM2777_21220.
2-Keto-D-gluconic acid <=> D-Gluconic acid. D-Gluconic acid + NADP+ <=> 2-Keto-D-gluconic acid + NADPH + H+ (R01739, EC 1.1.1.215). Catalysed by glyoxylate/hydroxypyruvate/2-ketogluconate reductase: DSM2777_03600, DSM2777_03630.
2-Keto-D-gluconic acid <=> D-Gluconic acid. D-Gluconic acid + FAD <=> 2-Keto-D-gluconic acid + FADH2 (R01741, EC 1.1.99.3). Catalysed by gluconate 2-dehydrogenase alpha chain: DSM2777_13135, DSM2777_15035; gluconate 2-dehydrogenase gamma chain: DSM2777_13130, DSM2777_15040; gluconate 2-dehydrogenase (acceptor) , cytochrome c subunit: DSM2777_13140, DSM2777_15030.
O-Acetyl-L-homoserine <=> L-Homoserine. Acetyl-CoA + L-Homoserine <=> CoA + O-Acetyl-L-homoserine (R01776, EC 2.3.1.31). Catalysed by homoserine O-succinyltransferase/O-acetyltransferase: DSM2777_05385.
Glutathionylspermidine <=> Spermidine + Glutathione. ATP + Glutathione + Spermidine <=> ADP + Orthophosphate + Glutathionylspermidine (R01917, EC 6.3.1.8). Catalysed by glutathionylspermidine amidase/synthetase: DSM2777_05980.
Glutathionylspermidine <=> Spermidine + Glutathione. Glutathionylspermidine + H2O <=> Glutathione + Spermidine (R01918, EC 3.5.1.78). Catalysed by glutathionylspermidine amidase/synthetase: DSM2777_05980.
O-Acetyl-L-homoserine <=> L-Homocysteine. O-Acetyl-L-homoserine + Thiosulfate + Thioredoxin + H+ <=> L-Homocysteine + Sulfite + Thioredoxin disulfide + Acetate (R02026). Catalysed by cystathionine gamma-synthase: DSM2777_03960.
Imidazole-4-acetaldehyde <=> Imidazole-4-acetate. Imidazole-4-acetaldehyde + NAD+ + H2O <=> Imidazole-4-acetate + NADH + H+ (R04065, EC 1.2.1.3). Catalysed by aldehyde dehydrogenase (NAD+): DSM2777_00145.
Mannitol <=> D-Mannitol 1-phosphate. D-Mannitol 1-phosphate + H2O <=> Mannitol + Orthophosphate (R02167, EC 3.1.3.22). Catalysed by mannitol-1-/sugar-/sorbitol-6-phosphatase: DSM2777_06870, DSM2777_18120; mannitol-1-/sugar-/sorbitol-6-/2-deoxyglucose-6-phosphatase: DSM2777_17030.
D-Mannitol 1-phosphate <=> D-Fructose 6-phosphate. D-Mannitol 1-phosphate + NAD+ <=> D-Fructose 6-phosphate + NADH + H+ (R00758, EC 1.1.1.17). Catalysed by mannitol-1-phosphate 5-dehydrogenase: DSM2777_02775.
Propane-1,2-diol <=> (S)-Lactaldehyde. Propane-1,2-diol + NAD+ <=> (S)-Lactaldehyde + NADH + H+ (R02257, EC 1.1.1.77). Catalysed by lactaldehyde reductase: DSM2777_00195.
(S)-Lactaldehyde <=> Methylglyoxal. (S)-Lactaldehyde + NAD+ <=> Methylglyoxal + NADH + H+ (R10715, EC 1.1.1.6). Catalysed by glycerol dehydrogenase: gldA.
Arachidonate <=> Phosphatidylcholine. Phosphatidylcholine + H2O <=> 1-Acyl-sn-glycero-3-phosphocholine + Arachidonate (R01317, EC 3.1.1.4). Catalysed by phospholipase A1/A2: DSM2777_02140.
Nicotinamide-beta-riboside <=> Nicotinamide. Nicotinamide-beta-riboside + Orthophosphate <=> Nicotinamide + alpha-D-Ribose 1-phosphate (R02294, EC 2.4.2.1). Catalysed by purine-nucleoside phosphorylase: DSM2777_12090; purine-nucleoside phosphorylase: deoD.
Nicotinamide-beta-riboside <=> Nicotinamide D-ribonucleotide. Nicotinamide D-ribonucleotide + H2O <=> Nicotinamide-beta-riboside + Orthophosphate (R02323, EC 3.1.3.5). Catalysed by 5'-nucleotidase: DSM2777_11775; 5'/3'-nucleotidase: DSM2777_17985, DSM2777_18005, surE; 5'-nucleotidase / UDP-sugar diphosphatase: ushA.
Nicotinamide D-ribonucleotide <=> NAD+. NAD+ + H2O <=> AMP + Nicotinamide D-ribonucleotide (R00103, EC 3.6.1.22, 3.6.1.9). Catalysed by NAD+ diphosphatase: nudC; nucleoside triphosphate diphosphatase: mazG.
